Ascorbate and aldarate metabolism in Streptococcus mutans M21
Subsystem of AGORA2 Streptococcus mutans M21, a genome-scale metabolic model of Streptococcus mutans M21, version 2.01. It holds 3 reactions and 4 genes.

1. L-ascorbate 6-phosphate lactonase, EC 3.1.1.-
   L-ascorbate-6-phosphate + H2O => 3-keto-L-gulonate-6-phosphate + H+  (cytosol)
   Genes: SMU62_RS04060

2. galactarate dehydratase, EC 4.2.1.42
   D-Galactarate => 5-Dehydro-4-deoxy-D-glucarate + H2O  (cytosol)
   Genes: WP_002273831.1 or SMU62_RS03545

3. L-Gulono-1,4-lactone lactonohydrolase
   L-gulono-1,4-lactone + H2O <=> L-gulonate + H+  (cytosol)
   Genes: WP_002283822.1

Genes: SMU62_RS04060, WP_002273831.1, SMU62_RS03545, WP_002283822.1